Transport reactions in Homo sapiens (part 11 of 23)
Subsystem of blankName (saracardoso/Metabolic_Models), a genome-scale metabolic model of Homo sapiens. It holds 4034 reactions and 586 genes.

1522. MAR00343
   ATP [cytosol] + cerotic acid [cytosol] + H2O [cytosol] => ADP [cytosol] + cerotic acid [extracellular] + H+ [cytosol] + Pi [cytosol]
   Genes: ABCA1 Closed in the default model.

1523. MAR00322
   cis-cetoleic acid [extracellular] => cis-cetoleic acid [cytosol]
   Genes: SLC27A6 or FABP3 or SLC27A1 or CD36 or SLC27A3 or FABP2 or FABP1 or FABP7 or FABP5 or SLC27A4 or FABP6 or FABP4 or FABP12 or FABP9 Closed in the default model.

1524. MAR00325
   ATP [cytosol] + cis-cetoleic acid [cytosol] + H2O [cytosol] => ADP [cytosol] + cis-cetoleic acid [extracellular] + H+ [cytosol] + Pi [cytosol]
   Genes: ABCA1

1525. MAR00318
   cis-erucic acid [extracellular] => cis-erucic acid [cytosol]
   Genes: SLC27A6 or FABP3 or SLC27A1 or CD36 or SLC27A3 or FABP2 or FABP1 or FABP7 or FABP5 or SLC27A4 or FABP6 or FABP4 or FABP12 or FABP9

1526. MAR00321
   ATP [cytosol] + cis-erucic acid [cytosol] + H2O [cytosol] => ADP [cytosol] + cis-erucic acid [extracellular] + H+ [cytosol] + Pi [cytosol]
   Genes: ABCA1 Closed in the default model.

1527. MAR00292
   cis-gondoic acid [extracellular] => cis-gondoic acid [cytosol]
   Genes: SLC27A6 or FABP3 or SLC27A1 or CD36 or SLC27A3 or FABP2 or FABP1 or FABP7 or FABP5 or SLC27A4 or FABP6 or FABP4 or FABP12 or FABP9 Closed in the default model.

1528. MAR00295
   ATP [cytosol] + cis-gondoic acid [cytosol] + H2O [cytosol] => ADP [cytosol] + cis-gondoic acid [extracellular] + H+ [cytosol] + Pi [cytosol]
   Genes: ABCA1

1529. Transport of 11-Cis-Eicosenoate, Active (MAR11577)
   ATP [cytosol] + cis-gondoic acid [extracellular] + H2O [cytosol] => ADP [cytosol] + cis-gondoic acid [cytosol] + H+ [cytosol] + Pi [cytosol]
   Genes: SLC27A5 or SLC27A6 or SLC27A1 or SLC27A2 or SLC27A3 or SLC27A4
   Evidence: PMID 16868315, 17901542, 16357361, 17495600 Closed in the default model.

1530. MAR00258
   cis-vaccenic acid [extracellular] => cis-vaccenic acid [cytosol]
   Genes: SLC27A6 or FABP3 or SLC27A1 or CD36 or SLC27A3 or FABP2 or FABP1 or FABP7 or FABP5 or SLC27A4 or FABP6 or FABP4 or FABP12 or FABP9 Closed in the default model.

1531. MAR00261
   ATP [cytosol] + cis-vaccenic acid [cytosol] + H2O [cytosol] => ADP [cytosol] + cis-vaccenic acid [extracellular] + H+ [cytosol] + Pi [cytosol]
   Genes: ABCA1

1532. MAR00376
   DHA [extracellular] => DHA [cytosol]
   Genes: SLC27A6 or FABP3 or SLC27A1 or CD36 or SLC27A3 or FABP2 or FABP1 or FABP7 or FABP5 or SLC27A4 or FABP6 or FABP4 or FABP12 or FABP9 Closed in the default model.

1533. MAR00379
   ATP [cytosol] + DHA [cytosol] + H2O [cytosol] => ADP [cytosol] + DHA [extracellular] + H+ [cytosol] + Pi [cytosol]
   Genes: ABCA1

1534. MAR08945, EC 6.2.1.-
   DHA [extracellular] + Na+ [extracellular] => DHA [cytosol] + Na+ [cytosol]
   Genes: SLC27A6 or SLC27A1 or SLC27A3 or SLC27A4
   MetaNetX MNXR99458 Closed in the default model.

1535. MAR00364
   DPA [extracellular] => DPA [cytosol]
   Genes: SLC27A6 or FABP3 or SLC27A1 or CD36 or SLC27A3 or FABP2 or FABP1 or FABP7 or FABP5 or SLC27A4 or FABP6 or FABP4 or FABP12 or FABP9

1536. MAR00367
   ATP [cytosol] + DPA [cytosol] + H2O [cytosol] => ADP [cytosol] + DPA [extracellular] + H+ [cytosol] + Pi [cytosol]
   Genes: ABCA1 Closed in the default model.

1537. MAR00282
   eicosanoate [extracellular] => eicosanoate [cytosol]
   Genes: SLC27A6 or FABP3 or SLC27A1 or CD36 or SLC27A3 or FABP2 or FABP1 or FABP7 or FABP5 or SLC27A4 or FABP6 or FABP4 or FABP12 or FABP9 Closed in the default model.

1538. MAR00287
   ATP [cytosol] + eicosanoate [cytosol] + H2O [cytosol] => ADP [cytosol] + eicosanoate [extracellular] + H+ [cytosol] + Pi [cytosol]
   Genes: ABCA1 Closed in the default model.

1539. MAR08942, EC 6.2.1.-
   eicosanoate [extracellular] + Na+ [extracellular] => eicosanoate [cytosol] + Na+ [cytosol]
   Genes: SLC27A6 or SLC27A1 or SLC27A3 or SLC27A4
   MetaNetX MNXR99455 Closed in the default model.

1540. Uptake of Arachidate (MAR07807)
   ATP [cytosol] + CoA [cytosol] + eicosanoate [extracellular] => AMP [cytosol] + eicosanoyl-CoA [cytosol] + PPi [cytosol]
   Evidence: PMID 10518211, 20086080, 12856180, 26635907
   Rhea 46209, 46208; MetaNetX MNXR95919

1541. Fatty Acid Intracellular Transport (MAR00075)
   eicosanoyl-CoA [cytosol] => eicosanoyl-CoA [peroxisome]
   MetaNetX MNXR95914 Closed in the default model.

1542. MAR00266
   elaidate [extracellular] => elaidate [cytosol]
   Genes: SLC27A6 or FABP3 or SLC27A1 or CD36 or SLC27A3 or FABP2 or FABP1 or FABP7 or FABP5 or SLC27A4 or FABP6 or FABP4 or FABP12 or FABP9
   Evidence: PMID 12856180, 12883891, 11023036, 1554704, 18021224, 4553030, 793184, 8725559, 8781017, 12739169
   MetaNetX MNXR97915 Closed in the default model.

1543. MAR00269
   ATP [cytosol] + elaidate [cytosol] + H2O [cytosol] => ADP [cytosol] + elaidate [extracellular] + H+ [cytosol] + Pi [cytosol]
   Genes: ABCA1
   Evidence: PMID 16858612
   MetaNetX MNXR105491

1544. MAR00360
   EPA [extracellular] => EPA [cytosol]
   Genes: SLC27A6 or FABP3 or SLC27A1 or CD36 or SLC27A3 or FABP2 or FABP1 or FABP7 or FABP5 or SLC27A4 or FABP6 or FABP4 or FABP12 or FABP9

1545. MAR00363
   ATP [cytosol] + EPA [cytosol] + H2O [cytosol] => ADP [cytosol] + EPA [extracellular] + H+ [cytosol] + Pi [cytosol]
   Genes: ABCA1 Closed in the default model.

1546. MAR02575
   EPA [cytosol] <=> EPA [peroxisome]

1547. MAR02564
   EPA [cytosol] <=> EPA [nucleus]

1548. MAR02585, EC 1.14.99.1
   EPA + H+ + NADPH + O2 => (18R)-HEPE + H2O + NADP+  (cytosol)
   Genes: PTGS2 or PTGS1

1549. Transport (ATP-Dependent) into Extracellular Space (MAR11792), EC 3.6.3.44
   (18R)-HEPE [cytosol] + ATP [cytosol] + H2O [cytosol] => ADP [cytosol] + H+ [cytosol] + Pi [cytosol] + (18R)-HEPE [extracellular]
   Genes: ABCC1 or ABCC4
   Evidence: PMID 18353444, 23945567

1550. MAR02569
   EPA [cytosol] <=> EPA [endoplasmic reticulum]

1551. MAR00308
   henicosanoic acid [extracellular] => henicosanoic acid [cytosol]
   Genes: SLC27A6 or FABP3 or SLC27A1 or CD36 or SLC27A3 or FABP2 or FABP1 or FABP7 or FABP5 or SLC27A4 or FABP6 or FABP4 or FABP12 or FABP9

1552. MAR00311
   ATP [cytosol] + H2O [cytosol] + henicosanoic acid [cytosol] => ADP [cytosol] + H+ [cytosol] + henicosanoic acid [extracellular] + Pi [cytosol]
   Genes: ABCA1 Closed in the default model.

1553. MAR00187
   lauric acid [extracellular] => lauric acid [cytosol]
   Genes: SLC27A6 or FABP3 or SLC27A1 or CD36 or SLC27A3 or FABP2 or FABP1 or FABP7 or FABP5 or SLC27A4 or FABP6 or FABP4 or FABP12 or FABP9
   Evidence: PMID 12856180, 12883891, 11023036, 1554704, 18021224, 4553030, 793184, 8725559, 8781017, 12739169
   MetaNetX MNXR97211 Closed in the default model.

1554. MAR00190
   ATP [cytosol] + H2O [cytosol] + lauric acid [cytosol] => ADP [cytosol] + H+ [cytosol] + lauric acid [extracellular] + Pi [cytosol]
   Genes: CA12 or CA2 or CA9 or CA14 or CA6 or CA1 or NAE1 or CA3 or ABCA1 or AP1G1 or CA4 or CA7 or CA5B or CA5A or CA8 or CA13
   Evidence: PMID 16858612
   MetaNetX MNXR105499

1555. MAR00330
   lignocerate [extracellular] => lignocerate [cytosol]
   Genes: SLC27A6 or FABP3 or SLC27A1 or CD36 or SLC27A3 or FABP2 or FABP1 or FABP7 or FABP5 or SLC27A4 or FABP6 or FABP4 or FABP12 or FABP9
   Evidence: PMID 12856180, 12883891, 11023036, 1554704, 18021224, 4553030, 793184, 8725559, 8781017, 12739169
   MetaNetX MNXR101065 Closed in the default model.

1556. MAR00335
   ATP [cytosol] + H2O [cytosol] + lignocerate [cytosol] => ADP [cytosol] + H+ [cytosol] + lignocerate [extracellular] + Pi [cytosol]
   Genes: ABCA1
   Evidence: PMID 16858612
   MetaNetX MNXR105494

1557. MAR08946, EC 6.2.1.-
   lignocerate [extracellular] + Na+ [extracellular] => lignocerate [cytosol] + Na+ [cytosol]
   Genes: SLC27A6 or SLC27A1 or SLC27A3 or SLC27A4
   MetaNetX MNXR99459 Closed in the default model.

1558. Lignocerate Transport by FATP (MAR09894)
   ATP [cytosol] + CoA [cytosol] + lignocerate [extracellular] => AMP [cytosol] + PPi [cytosol] + tetracosanoyl-CoA [cytosol]
   Genes: SLC27A1 or SLC27A2 Closed in the default model.

1559. MAR03019
   tetracosanoyl-CoA [cytosol] => tetracosanoyl-CoA [peroxisome]
   Genes: ABCD1 Closed in the default model.

1560. Transport of Lignocericyl Coenzyme A from Cytosol to Peroxisome. (MAR06596)
   ATP [cytosol] + H2O [cytosol] + tetracosanoyl-CoA [cytosol] => ADP [cytosol] + H+ [cytosol] + Pi [cytosol] + tetracosanoyl-CoA [peroxisome]
   Genes: ABCD1 and ABCD2
   Evidence: PMID 17039367, 11248239, 18854420
   MetaNetX MNXR101061 Closed in the default model.

1561. MAR00396
   linoleate [extracellular] => linoleate [cytosol]
   Genes: SLC27A6 or FABP3 or SLC27A1 or CD36 or SLC27A3 or FABP2 or FABP1 or FABP7 or FABP5 or SLC27A4 or FABP6 or FABP4 or FABP12 or FABP9
   Evidence: PMID 12883891, 12856180, 11023036, 1554704, 18021224, 4553030, 793184, 8725559, 8781017, 12739169
   MetaNetX MNXR101107

1562. MAR00399
   ATP [cytosol] + H2O [cytosol] + linoleate [cytosol] => ADP [cytosol] + H+ [cytosol] + linoleate [extracellular] + Pi [cytosol]
   Genes: ABCA1
   Evidence: PMID 16858612
   MetaNetX MNXR105490 Closed in the default model.

1563. Uptake of Linoleic Acid (MAR07152)
   ATP [cytosol] + CoA [cytosol] + linoleate [extracellular] => AMP [cytosol] + linoleoyl-CoA [cytosol] + PPi [cytosol]
   Genes: SLC27A4
   Evidence: PMID 10518211, 20086080, 12856180, 26635907
   MetaNetX MNXR101075 Closed in the default model.

1564. MAR03013
   ATP [cytosol] + H2O [cytosol] + linoleoyl-CoA [cytosol] => ADP [cytosol] + H+ [cytosol] + linoleoyl-CoA [peroxisome] + Pi [cytosol]
   Genes: IDH3G or PDZD4 or ABCD1 or SLC6A8 or PNCK or DUSP9 or SSR4 or SRPK3 or BCAP31 or PLXNB3 or L1CAM
   Evidence: PMID 18619829
   MetaNetX MNXR106314

1565. Transport Reaction (MAR02331), EC 2.3.1.15
   linoleoyl-CoA [cytosol] <=> linoleoyl-CoA [endoplasmic reticulum]
   Evidence: PMID 17466261
   MetaNetX MNXR105455

1566. MAR00236
   margaric acid [extracellular] => margaric acid [cytosol]
   Genes: SLC27A6 or FABP3 or SLC27A1 or CD36 or SLC27A3 or FABP2 or FABP1 or FABP7 or FABP5 or SLC27A4 or FABP6 or FABP4 or FABP12 or FABP9

1567. MAR00239
   ATP [cytosol] + H2O [cytosol] + margaric acid [cytosol] => ADP [cytosol] + H+ [cytosol] + margaric acid [extracellular] + Pi [cytosol]
   Genes: ABCA1 Closed in the default model.

1568. MAR00304
   mead acid [extracellular] => mead acid [cytosol]
   Genes: SLC27A6 or FABP3 or SLC27A1 or CD36 or SLC27A3 or FABP2 or FABP1 or FABP7 or FABP5 or SLC27A4 or FABP6 or FABP4 or FABP12 or FABP9 Closed in the default model.

1569. MAR00307
   ATP [cytosol] + H2O [cytosol] + mead acid [cytosol] => ADP [cytosol] + H+ [cytosol] + mead acid [extracellular] + Pi [cytosol]
   Genes: ABCA1

1570. MAR00195
   myristic acid [extracellular] => myristic acid [cytosol]
   Genes: SLC27A6 or FABP3 or SLC27A1 or CD36 or SLC27A3 or FABP2 or FABP1 or FABP7 or FABP5 or SLC27A4 or FABP6 or FABP4 or FABP12 or FABP9
   Evidence: PMID 12856180, 12883891, 11023036, 1554704, 18021224, 4553030, 793184, 8725559, 8781017, 12739169 Closed in the default model.

1571. MAR00198
   ATP [cytosol] + H2O [cytosol] + myristic acid [cytosol] => ADP [cytosol] + H+ [cytosol] + myristic acid [extracellular] + Pi [cytosol]
   Genes: ABCA1
   Evidence: PMID 16858612
   MetaNetX MNXR105500

1572. Uptake of Hexadecanoate (MAR08996)
   ATP [cytosol] + CoA [cytosol] + myristic acid [extracellular] => AMP [cytosol] + myristoyl-CoA [cytosol] + PPi [cytosol]
   Evidence: PMID 10518211, 20086080, 12856180, 26635907
   MetaNetX MNXR104970 Closed in the default model.

1573. MAR00017
   SMCFA-blood-pool => 0.125 butyrate + 0.125 decanoic acid + 0.125 heptylic acid + 0.125 hexanoic acid + 0.125 nonanoic acid + 0.125 octanoic acid + 0.125 undecylic acid + 0.125 valeric acid  (extracellular) Closed in the default model.

1574. MAR00179
   decanoic acid [extracellular] <=> decanoic acid [cytosol]
   Genes: SLC27A6 or FABP3 or SLC27A1 or CD36 or SLC27A3 or FABP2 or FABP1 or FABP7 or FABP5 or SLC27A4 or FABP6 or FABP4 or FABP12 or FABP9
   Evidence: PMID 12856180, 12883891, 11023036, 1554704, 18021224, 4553030, 793184, 8725559, 8781017, 12739169

1575. ATP-Binding Cassette (ABC) Tcdb:3.A.1.211.1 (MAR02386), EC 1.3.1.27
   ATP [cytosol] + decanoic acid [cytosol] + H2O [cytosol] => ADP [cytosol] + decanoic acid [extracellular] + H+ [cytosol] + Pi [cytosol]
   Genes: ABCA1
   Evidence: PMID 16858612
   MetaNetX MNXR105498 Closed in the default model.

1576. MAR00170
   heptylic acid [extracellular] => heptylic acid [cytosol]
   Genes: SLC27A6 or FABP3 or SLC27A1 or CD36 or SLC27A3 or FABP2 or FABP1 or FABP7 or FABP5 or SLC27A4 or FABP6 or FABP4 or FABP12 or FABP9 Closed in the default model.

1577. MAR00167
   hexanoic acid [extracellular] <=> hexanoic acid [cytosol]
   Genes: SLC27A6 or FABP3 or SLC27A1 or CD36 or SLC27A3 or FABP2 or FABP1 or FABP7 or FABP5 or SLC27A4 or FABP6 or FABP4 or FABP12 or FABP9

1578. MAR00176
   nonanoic acid [extracellular] => nonanoic acid [cytosol]
   Genes: SLC27A6 or FABP3 or SLC27A1 or CD36 or SLC27A3 or FABP2 or FABP1 or FABP7 or FABP5 or SLC27A4 or FABP6 or FABP4 or FABP12 or FABP9 Closed in the default model.

1579. MAR00173
   octanoic acid [extracellular] <=> octanoic acid [cytosol]
   Genes: SLC27A6 or FABP3 or SLC27A1 or CD36 or SLC27A3 or FABP2 or FABP1 or FABP7 or FABP5 or SLC27A4 or FABP6 or FABP4 or FABP12 or FABP9

1580. MAR00183
   undecylic acid [extracellular] => undecylic acid [cytosol]
   Genes: SLC27A6 or FABP3 or SLC27A1 or CD36 or SLC27A3 or FABP2 or FABP1 or FABP7 or FABP5 or SLC27A4 or FABP6 or FABP4 or FABP12 or FABP9 Closed in the default model.

1581. MAR00164
   valeric acid [extracellular] <=> valeric acid [cytosol]
   Genes: SLC27A6 or FABP3 or SLC27A1 or CD36 or SLC27A3 or FABP2 or FABP1 or FABP7 or FABP5 or SLC27A4 or FABP6 or FABP4 or FABP12 or FABP9

1582. MAR00440
   phytanic acid [extracellular] => phytanic acid [cytosol]

1583. MAR03478
   phytanic acid [cytosol] => phytanic acid [peroxisome]

1584. MAR00470
   ATP [cytosol] + bile-PC pool [cytosol] + H2O [cytosol] => ADP [cytosol] + bile-PC pool [extracellular] + H+ [cytosol] + Pi [cytosol]
   Genes: ABCB4
   Evidence: PMID 12663868, 16622704, 17404808
   MetaNetX MNXR102419 Closed in the default model.

1585. MAR00770
   glucosylceramide pool [cytosol] <=> glucosylceramide pool [extracellular]
   Genes: GLTP

1586. Endocytosis of Glucosylceramide (MAR12055)
   ATP [Golgi apparatus] + glucosylceramide pool [extracellular] + H2O [Golgi apparatus] => ADP [Golgi apparatus] + glucosylceramide pool [Golgi apparatus] + H+ [Golgi apparatus] + Pi [Golgi apparatus] Closed in the default model.

1587. Vesicle Transport of Glucosylceramide from Golgi to Extracellular (MAR12054)
   glucosylceramide pool [Golgi apparatus] => glucosylceramide pool [extracellular] Closed in the default model.

1588. Endocytosis of Glucosylceramide (MAR12056)
   ATP [lysosome] + glucosylceramide pool [extracellular] + H2O [lysosome] => ADP [lysosome] + glucosylceramide pool [lysosome] + H+ [lysosome] + Pi [lysosome] Closed in the default model.

1589. MAR00769
   glucosylceramide pool [cytosol] <=> glucosylceramide pool [lysosome]

1590. MAR00782
   sphingosine-1-phosphate [cytosol] <=> sphingosine-1-phosphate [extracellular]
   MetaNetX MNXR100152

1591. MAR03858
   D-lactate [extracellular] + H+ [extracellular] => D-lactate [cytosol] + H+ [cytosol]
   Genes: SLC16A8 or SLC16A6 or SLC16A7 or SLC16A3 or SLC16A1 or SLC16A4 or SLC16A5

1592. MAR08513
   D-lactate [cytosol] + H+ [cytosol] <=> D-lactate [mitochondria] + H+ [mitochondria]
   Genes: SLC16A1
   MetaNetX MNXR97503

1593. MAR03959
   O2- [cytosol] <=> O2- [extracellular]
   MetaNetX MNXR102089

1594. MAR03964
   ATP + H2O => ADP + H+ + Pi  (cytosol)
   Rhea 13066, 13065; KEGG R00086 Closed in the default model.

1595. MAR04062
   pyridoxal [cytosol] <=> pyridoxal [extracellular]
   Evidence: PMID 14977409, 4469603
   Rhea 28465, 28462; MetaNetX MNXR103370

1596. MAR04063
   pyridoxal-phosphate [cytosol] <=> pyridoxal-phosphate [extracellular]
   Evidence: PMID 14977409
   MetaNetX MNXR103359

1597. MAR04249
   xanthurenate [cytosol] <=> xanthurenate [extracellular]
   Evidence: PMID 18124509, 6027578
   MetaNetX MNXR105432

1598. MAR04432
   methylimidazoleacetic acid [cytosol] <=> methylimidazoleacetic acid [extracellular]
   MetaNetX MNXR94920

1599. MAR04847
   adenine [cytosol] <=> adenine [extracellular]
   Genes: SLC29A2
   Evidence: PMID 12838422, 168203, 3728675, 8438778, 12006583, 14747464, 16595656, 17187757, 17279066, 6778226, 7479738, 7419607, 1260500
   MetaNetX MNXR95445

1600. MAR04848
   hypoxanthine [cytosol] <=> hypoxanthine [extracellular]
   Genes: SLC29A2
   Evidence: PMID 12838422, 168203, 3728675, 8438778, 12006583, 14747464, 16595656, 17187757, 17279066, 6778226, 7479738, 7419607, 1260500
   MetaNetX MNXR100749

1601. MAR04873
   NH3 [cytosol] <=> NH3 [extracellular]
   Genes: RHAG
   Evidence: PMID 3888072
   MetaNetX MNXR101951

1602. MAR04882
   uracil [cytosol] <=> uracil [extracellular]
   Genes: SLC29A2
   Evidence: PMID 12838422, 168203, 3728675, 8438778, 12006583, 14747464, 16595656, 17187757, 17279066, 6778226, 7479738, 7419607, 1260500
   Rhea 27320, 27318; MetaNetX MNXR105147

1603. MAR04885
   H2O [cytosol] => H2O [extracellular]
   Genes: AQP6 or SLC5A1 or AQP8 or AQP10 or AQP5 or AQP7 or AQP3 or AQP2 or AQP4 or AQP1 or AQP7B
   Evidence: PMID 3888072, 4684694
   Rhea 29670, 29667; MetaNetX MNXR98641 Closed in the default model.

1604. MAR04896
   O2 [cytosol] <=> O2 [extracellular]
   MetaNetX MNXR102090

1605. MAR04910
   3 Na+ [extracellular] + Pi [extracellular] => 3 Na+ [cytosol] + Pi [cytosol]
   Genes: SLC17A2 or SLC17A3 or SLC17A1 or SLC34A1 or SLC17A4 or SLC34A2
   Evidence: PMID 12750889, 12759754, 12806205, 12811560
   MetaNetX MNXR102874 Closed in the default model.

1606. MAR04911
   3 Na+ [extracellular] + 2 Pi [extracellular] => 3 Na+ [cytosol] + 2 Pi [cytosol]
   Genes: SLC20A1 or SLC20A2
   MetaNetX MNXR102875

1607. MAR04912
   2 Na+ [extracellular] + Pi [extracellular] => 2 Na+ [cytosol] + Pi [cytosol]
   Genes: SLC20A1 or SLC20A2 or SLC34A3
   MetaNetX MNXR102876

1608. MAR04919
   CO2 [cytosol] <=> CO2 [extracellular]
   Evidence: PMID 3888072, 911815
   MetaNetX MNXR96810

1609. MAR04938
   3 Na+ [extracellular] + succinate [extracellular] => 3 Na+ [cytosol] + succinate [cytosol]
   Genes: SLC13A3
   Evidence: PMID 12739168, 12915942
   MetaNetX MNXR104625 Closed in the default model.

1610. MAR04939
   2 Na+ [extracellular] + succinate [extracellular] => 2 Na+ [cytosol] + succinate [cytosol]
   Genes: SLC13A2
   MetaNetX MNXR104624

1611. MAR04947
   UTP [cytosol] <=> UTP [extracellular]
   Evidence: PMID 179827, 9305892
   MetaNetX MNXR105176

1612. MAR04948
   acetaldehyde [cytosol] <=> acetaldehyde [extracellular]
   MetaNetX MNXR95212

1613. MAR04949
   urea [cytosol] => urea [extracellular]
   Genes: AQP9 or SLC14A2 or SLC14A1
   Evidence: PMID 10505683, 10747366, 11546670, 12571750, 12856182, 8514890, 9124577
   Rhea 32802, 32799; MetaNetX MNXR105156 Closed in the default model.

1614. MAR08861
   H2O [cytosol] + urea [cytosol] <=> H2O [extracellular] + urea [extracellular]
   Genes: SLC14A2 or SLC14A1
   MetaNetX MNXR105156

1615. MAR04969
   nicotinamide [cytosol] => nicotinamide [extracellular]
   Evidence: PMID 17928533
   MetaNetX MNXR101918 Closed in the default model.

1616. MAR04980
   thymine [cytosol] <=> thymine [extracellular]
   Genes: SLC29A2
   Evidence: PMID 12838422, 168203, 3728675, 8438778, 12006583, 14747464, 16595656, 17187757, 17279066, 6778226, 7479738, 7419607, 1260500
   MetaNetX MNXR104853

1617. MAR04985
   guanine [cytosol] => guanine [extracellular]
   Genes: SLC29A2
   Evidence: PMID 12838422, 168203, 3728675, 8438778, 12006583, 14747464, 16595656, 17187757, 17279066, 6778226, 7479738, 7419607, 1260500
   MetaNetX MNXR100465 Closed in the default model.

1618. MAR04990
   H2S [cytosol] <=> H2S [extracellular]
   MetaNetX MNXR105404

1619. MAR04993
   pyridoxine [cytosol] <=> pyridoxine [extracellular]
   Evidence: PMID 14977409
   Rhea 28473, 28470; MetaNetX MNXR103364

1620. MAR04994
   spermidine [cytosol] <=> spermidine [extracellular]
   Genes: SLC22A1
   Evidence: PMID 1526979
   Rhea 35042, 35039; MetaNetX MNXR104495

1621. MAR04996
   glucosamine [extracellular] => glucosamine [cytosol]
   Genes: SLC2A1 or SLC2A2 or SLC2A4
   Evidence: PMID 12750891
   MetaNetX MNXR100035

1622. MAR05000
   ethanol [cytosol] <=> ethanol [extracellular]
   Rhea 35270, 35267; MetaNetX MNXR97980

1623. MAR05002
   ribitol [cytosol] <=> ribitol [extracellular]
   Evidence: PMID 15234337
   MetaNetX MNXR103438

1624. MAR05005
   bilirubin [extracellular] + Na+ [extracellular] => bilirubin [cytosol] + Na+ [cytosol]
   Genes: CP
   Evidence: PMID 11023036, 1554704, 18021224, 4553030, 8725559
   MetaNetX MNXR105407 Closed in the default model.

1625. MAR05009
   NO [cytosol] <=> NO [extracellular]
   MetaNetX MNXR101998

1626. MAR05010
   pyridoxamine [cytosol] <=> pyridoxamine [extracellular]
   Evidence: PMID 14977409
   Rhea 28469, 28466; MetaNetX MNXR103358

1627. MAR05011
   methylglyoxal [cytosol] <=> methylglyoxal [extracellular]
   MetaNetX MNXR101755

1628. MAR05020
   D-3-amino-isobutanoate [cytosol] => D-3-amino-isobutanoate [extracellular]

1629. MAR05023
   NH4+ [cytosol] => NH4+ [extracellular]
   Genes: RHAG
   Rhea 28750, 28747; MetaNetX MNXR101951 Closed in the default model.

1630. MAR05198
   albumin [cytosol] => albumin [extracellular]
   Evidence: PMID 15843442, 2396980, 3578517, 9160046 Closed in the default model.

1631. MAR05197
   albumin [extracellular] => albumin [lysosome]
   Evidence: PMID 15843442, 2396980, 3578517, 9160046 Closed in the default model.

1632. MAR05200
   antichymotrypsin [cytosol] => antichymotrypsin [extracellular] Closed in the default model.

1633. MAR05199
   antichymotrypsin [extracellular] => antichymotrypsin [lysosome] Closed in the default model.

1634. MAR05202
   antitrypsin [cytosol] => antitrypsin [extracellular]
   Evidence: PMID 12023832, 15843442, 2396980, 3578517, 7544533, 9160046 Closed in the default model.

1635. MAR05201
   antitrypsin [extracellular] => antitrypsin [lysosome]
   Evidence: PMID 12023832, 15843442, 2396980, 3578517, 7544533, 9160046 Closed in the default model.

1636. MAR05206
   apoA1 [cytosol] => apoA1 [extracellular]
   Evidence: PMID 15976321, 16680030
   MetaNetX MNXR105391 Closed in the default model.

1637. MAR05204
   apoA1 [extracellular] => apoA1 [lysosome]
   Evidence: PMID 12006608 Closed in the default model.

1638. MAR05213
   fibrinogen [cytosol] => fibrinogen [extracellular]
   Evidence: PMID 10766195, 11460506, 18676163, 2695254 Closed in the default model.

1639. MAR05212
   fibrinogen [extracellular] => fibrinogen [lysosome]
   Evidence: PMID 10766195, 11460506, 18676163, 2695254 Closed in the default model.

1640. MAR05215
   haptoglobin [cytosol] => haptoglobin [extracellular] Closed in the default model.

1641. MAR05214
   haptoglobin [extracellular] => haptoglobin [lysosome] Closed in the default model.

1642. MAR05216
   plasminogen [cytosol] => plasminogen [extracellular] Closed in the default model.

1643. MAR05217
   plasminogen [extracellular] => plasminogen [lysosome] Closed in the default model.

1644. MAR05219
   prothrombin [cytosol] => prothrombin [extracellular] Closed in the default model.

1645. MAR05218
   prothrombin [extracellular] => prothrombin [lysosome] Closed in the default model.

1646. MAR05221
   MAM00186c [cytosol] <=> MAM00186s [extracellular]

1647. MAR05220
   MAM00186s [extracellular] => MAM00186l [lysosome] Closed in the default model.

1648. MAR05231
   LPL [cytosol] => LPL [extracellular] Closed in the default model.

1649. MAR05232
   HDL remnant [extracellular] => HDL remnant [lysosome] Closed in the default model.

1650. MAR05236
   HDL [endoplasmic reticulum] => HDL [extracellular] Closed in the default model.

1651. MAR05237
   LDL remnant [extracellular] => LDL remnant [lysosome]

1652. MAR05240
   LDL [endoplasmic reticulum] => LDL [extracellular] Closed in the default model.

1653. MAR05246
   chylomicron remnant [extracellular] => chylomicron remnant [lysosome]
   Genes: LDLR Closed in the default model.

1654. MAR05295, EC 3.6.3.9
   ATP [cytosol] + H2O [cytosol] + K+ [extracellular] + Na+ [cytosol] => ADP [cytosol] + H+ [cytosol] + K+ [cytosol] + Na+ [extracellular] + Pi [cytosol]
   Genes: (ATP1B4 and FXYD2 and ATP1A1) or (ATP1A2 and ATP1B2 and FXYD2) or (ATP1A2 and ATP1B3 and FXYD2) or (ATP1B4 and ATP1A3 and FXYD2) or (ATP1A3 and FXYD2 and ATP1B1) or (ATP1A3 and ATP1B2 and FXYD2) or (ATP1B3 and ATP1A3 and FXYD2) or (ATP1B4 and ATP1A4 and FXYD2) or (ATP1A4 and FXYD2 and ATP1B1) or (ATP1B2 and ATP1A4 and FXYD2) or (ATP1B3 and ATP1A4 and FXYD2) or (FXYD2 and ATP1B1 and ATP1A1) or (ATP1B2 and FXYD2 and ATP1A1) or (ATP1B3 and FXYD2 and ATP1A1) or (ATP1A2 and ATP1B4 and FXYD2) or (ATP1A2 and FXYD2 and ATP1B1)
   Evidence: PMID 2835623, 6258180 Closed in the default model.

1655. MAR05296
   methanol [cytosol] <=> methanol [extracellular]
   Rhea 34874, 34871; MetaNetX MNXR101464

1656. MAR05303
   ATP [cytosol] <=> ATP [extracellular]
   Evidence: PMID 10913128, 11147574, 11557556, 12269403, 14613890, 15210701, 15958381, 17124168, 179827, 18697206, 3031070, 3244197, 9305892
   MetaNetX MNXR96140

1657. MAR05413
   H+ [extracellular] + Pi [extracellular] => H+ [cytosol] + Pi [cytosol]
   Genes: SLC20A1 or SLC20A2
   Rhea 29941, 29939; MetaNetX MNXR102872

1658. MAR05429
   ATP [cytosol] + H2O [cytosol] + 2 K+ [extracellular] + 3 Na+ [cytosol] => ADP [cytosol] + H+ [cytosol] + 2 K+ [cytosol] + 3 Na+ [extracellular] + Pi [cytosol]
   Genes: (ATP1B4 and FXYD2 and ATP1A1) or (ATP1A2 and ATP1B2 and FXYD2) or (ATP1A2 and ATP1B3 and FXYD2) or (ATP1B4 and ATP1A3 and FXYD2) or (ATP1A3 and FXYD2 and ATP1B1) or (ATP1A3 and ATP1B2 and FXYD2) or (ATP1B3 and ATP1A3 and FXYD2) or (ATP1B4 and ATP1A4 and FXYD2) or (ATP1A4 and FXYD2 and ATP1B1) or (ATP1B2 and ATP1A4 and FXYD2) or (ATP1B3 and ATP1A4 and FXYD2) or (FXYD2 and ATP1B1 and ATP1A1) or (ATP1B2 and FXYD2 and ATP1A1) or (ATP1B3 and FXYD2 and ATP1A1) or (ATP1A2 and ATP1B4 and FXYD2) or (ATP1A2 and FXYD2 and ATP1B1)
   MetaNetX MNXR102073 Closed in the default model.

1659. MAR05430
   H+ [cytosol] + Na+ [extracellular] => H+ [extracellular] + Na+ [cytosol]
   Genes: SLC9A3 or SLC9A1 or SLC9A2 or SLC9A5 or SLC9A4 or SLC9A9
   MetaNetX MNXR101803 Closed in the default model.

1660. MAR05433
   K+ [cytosol] => K+ [extracellular]
   Genes: (ABCC8 and KCNJ8) or (ABCC9 and KCNJ8) or (ABCC8 and KCNJ11) or (ABCC9 and KCNJ11)
   MetaNetX MNXR100950 Closed in the default model.

1661. MAR05435
   2 Na+ [extracellular] + taurolithocholate [extracellular] => 2 Na+ [cytosol] + taurolithocholate [cytosol]
   Genes: SLC10A1 or SLC10A2
   Evidence: PMID 11076396, 11819755, 17404808, 6384004
   MetaNetX MNXR105481 Closed in the default model.

1662. MAR05436
   glycolithocholate [extracellular] + 2 Na+ [extracellular] => glycolithocholate [cytosol] + 2 Na+ [cytosol]
   Genes: SLC10A1 or SLC10A2
   Evidence: PMID 11076396, 11819755, 17404808, 6384004
   MetaNetX MNXR105482 Closed in the default model.

1663. MAR05437
   2 Na+ [extracellular] + tauroursodeoxycholate [extracellular] => 2 Na+ [cytosol] + tauroursodeoxycholate [cytosol]
   Genes: SLC10A1 or SLC10A2
   Evidence: PMID 11076396, 11819755, 17404808, 6384004
   MetaNetX MNXR105483 Closed in the default model.

1664. MAR05438
   glycoursodeoxycholate [extracellular] + 2 Na+ [extracellular] => glycoursodeoxycholate [cytosol] + 2 Na+ [cytosol]
   Genes: SLC10A1 or SLC10A2
   Evidence: PMID 11076396, 11819755, 17404808, 6384004
   MetaNetX MNXR105484 Closed in the default model.

1665. MAR05440
   bilirubin [extracellular] => bilirubin [cytosol]
   Evidence: PMID 12883891, 12856180, 11023036, 1554704, 18021224, 4553030, 793184, 8725559, 8781017, 12739169
   MetaNetX MNXR96262 Closed in the default model.

1666. MAR05993
   citrate [extracellular] + H+ [extracellular] => citrate [cytosol] + H+ [cytosol]
   Rhea 32125, 32123; MetaNetX MNXR96746 Closed in the default model.

1667. MAR05994
   citrate [extracellular] + Na+ [extracellular] => citrate [cytosol] + Na+ [cytosol]
   Genes: SLC13A2 or SLC13A5
   MetaNetX MNXR96748 Closed in the default model.

1668. MAR05995
   citrate [extracellular] + 2 Na+ [extracellular] => citrate [cytosol] + 2 Na+ [cytosol]
   Genes: SLC13A2
   MetaNetX MNXR96749 Closed in the default model.

1669. MAR05996
   citrate [extracellular] + 3 Na+ [extracellular] => citrate [cytosol] + 3 Na+ [cytosol]
   Genes: SLC7A6 or SLC13A3
   Evidence: PMID 12739168, 12915942 Closed in the default model.

1670. MAR05997
   citrate [extracellular] + 4 Na+ [extracellular] => citrate [cytosol] + 4 Na+ [cytosol]
   Genes: SLC13A5
   Evidence: PMID 12915942
   MetaNetX MNXR96751

1671. MAR06057
   Na+ [extracellular] + Pi [extracellular] => Na+ [cytosol] + Pi [cytosol]
   Genes: SLC17A1
   Evidence: PMID 12811560
   MetaNetX MNXR102849 Closed in the default model.

1672. MAR06247
   prostaglandin F2alpha [extracellular] => prostaglandin F2alpha [cytosol]
   Genes: SLC22A2 or SLC22A3 or SLCO2A1 or SLC22A1
   Evidence: PMID 12883891, 12856180, 11023036, 1554704, 18021224, 4553030, 793184, 8725559, 8781017, 12739169
   Rhea 50989, 50988

1673. MAR06252
   20-hydroxy-arachidonate [cytosol] => 20-hydroxy-arachidonate [extracellular]
   Evidence: PMID 12883891, 12856180, 11023036, 1554704, 18021224, 4553030, 793184, 8725559, 8781017, 12739169
   MetaNetX MNXR106235 Closed in the default model.

1674. MAR06266
   prostaglandin D2 [extracellular] => prostaglandin D2 [cytosol]
   Genes: SLCO2A1
   Evidence: PMID 12883891, 12856180, 11023036, 1554704, 18021224, 4553030, 793184, 8725559, 8781017, 12739169
   Rhea 50977, 50976; MetaNetX MNXR106245

1675. MAR06406
   ATP [cytosol] + H2O [cytosol] + lipoic acid [extracellular] + 2 Na+ [extracellular] => ADP [cytosol] + H+ [cytosol] + lipoic acid [cytosol] + 2 Na+ [cytosol] + Pi [cytosol]
   Genes: SLC5A6
   Evidence: PMID 16415531
   MetaNetX MNXR101093 Closed in the default model.

1676. MAR06424
   alpha-tocotrienol [cytosol] <=> alpha-tocotrienol [extracellular]
   MetaNetX MNXR96147

1677. MAR06439
   gamma-tocotrienol [extracellular] => gamma-tocotrienol [cytosol] Closed in the default model.

1678. MAR06440
   gamma-tocotrienol [cytosol] => gamma-tocotrienol [endoplasmic reticulum] Closed in the default model.

1679. MAR06462
   gamma-tocopherol [cytosol] <=> gamma-tocopherol [extracellular]

1680. MAR06474
   alpha-tocopherol [cytosol] <=> alpha-tocopherol [extracellular]
   Genes: NPC1L1 and SCARB1
   MetaNetX MNXR96146

1681. MAR06512
   FAD [cytosol] <=> FAD [extracellular]
   Genes: MTREX or PHPT1 or MTMR1 or PLPP1 or TRNT1 or MTMR2 or SGPP1 or MTMR6 or PLPP2 or PLPP3 or SGPP2
   Evidence: PMID 14977409, 17466261
   MetaNetX MNXR99217

1682. MAR06516
   hydrogen-cyanide [cytosol] <=> hydrogen-cyanide [extracellular]
   MetaNetX MNXR96957

1683. MAR06628
   retinol [extracellular] => retinol [cytosol]
   Genes: (RBP1 and STRA6 and RBP4) or (RBP2 and STRA6 and RBP4)

1684. MAR06629
   retinol [cytosol] <=> retinol [endoplasmic reticulum]

1685. MAR07109
   benzo[a]pyrene [extracellular] => benzo[a]pyrene [cytosol] Closed in the default model.

1686. MAR07111
   naphthalene [extracellular] => naphthalene [cytosol] Closed in the default model.

1687. MAR07113
   aflatoxin B1 [extracellular] => aflatoxin B1 [cytosol] Closed in the default model.

1688. MAR07115
   trichloroethene [extracellular] => trichloroethene [cytosol] Closed in the default model.

1689. MAR07117
   bromobenzene [extracellular] => bromobenzene [cytosol] Closed in the default model.

1690. MAR07119
   7,12-dimethylbenz[a]anthracene [extracellular] => 7,12-dimethylbenz[a]anthracene [cytosol] Closed in the default model.

1691. MAR07121
   4-(n-nitrosomethylamino)-1-(3-pyridyl)-1-butanone [extracellular] => 4-(n-nitrosomethylamino)-1-(3-pyridyl)-1-butanone [cytosol] Closed in the default model.

1692. MAR07123
   1-nitronaphthalene [extracellular] => 1-nitronaphthalene [cytosol] Closed in the default model.

1693. MAR07125
   1,1-dichloroethylene [extracellular] => 1,1-dichloroethylene [cytosol] Closed in the default model.

1694. MAR07127
   1,2-dibromoethane [extracellular] => 1,2-dibromoethane [cytosol] Closed in the default model.

1695. MAR07223
   heparan sulfate proteoglycan [Golgi apparatus] => heparan sulfate proteoglycan [extracellular]
   MetaNetX MNXR100739

1696. MAR07224
   heparan sulfate proteoglycan [extracellular] => heparan sulfate proteoglycan [lysosome]
   MetaNetX MNXR100739

1697. MAR07253
   xylitol [cytosol] <=> xylitol [extracellular]
   MetaNetX MNXR105264

1698. MAR07372
   keratan sulfate I [Golgi apparatus] => keratan sulfate I [extracellular]
   MetaNetX MNXR100945 Closed in the default model.

1699. MAR07374
   keratan sulfate I [extracellular] => keratan sulfate I [lysosome]
   MetaNetX MNXR100945

1700. MAR07453
   keratan sulfate II (core 2-linked) [Golgi apparatus] => keratan sulfate II (core 2-linked) [extracellular]
   MetaNetX MNXR100943 Closed in the default model.

1701. MAR07454
   keratan sulfate II (core 2-linked) [extracellular] => keratan sulfate II (core 2-linked) [lysosome]
   MetaNetX MNXR100943

1702. MAR07482
   keratan sulfate II (core 4-linked) [Golgi apparatus] => keratan sulfate II (core 4-linked) [extracellular]
   MetaNetX MNXR100944 Closed in the default model.

1703. MAR07483
   keratan sulfate II (core 4-linked) [extracellular] => keratan sulfate II (core 4-linked) [lysosome]
   MetaNetX MNXR100944

1704. MAR07499
   chondroitin sulfate A (GalNAc4S-GlcA) proteoglycan [Golgi apparatus] => chondroitin sulfate A (GalNAc4S-GlcA) proteoglycan [extracellular]
   Genes: SLC29A2
   MetaNetX MNXR96930 Closed in the default model.

1705. MAR07500
   chondroitin sulfate A (GalNAc4S-GlcA) proteoglycan [extracellular] => chondroitin sulfate A (GalNAc4S-GlcA) proteoglycan [lysosome]
   MetaNetX MNXR96930 Closed in the default model.

1706. MAR07511
   chondroitin sulfate B - dermatan sulfate (IdoA2S-GalNAc4S) proteoglycan [Golgi apparatus] => chondroitin sulfate B - dermatan sulfate (IdoA2S-GalNAc4S) proteoglycan [extracellular]
   MetaNetX MNXR96931 Closed in the default model.

1707. MAR07512
   chondroitin sulfate B - dermatan sulfate (IdoA2S-GalNAc4S) proteoglycan [extracellular] => chondroitin sulfate B - dermatan sulfate (IdoA2S-GalNAc4S) proteoglycan [lysosome]
   MetaNetX MNXR96931

1708. MAR07523
   chondroitin sulfate C (GalNAc6S-GlcA) proteoglycan [Golgi apparatus] => chondroitin sulfate C (GalNAc6S-GlcA) proteoglycan [extracellular]
   MetaNetX MNXR96932 Closed in the default model.

1709. MAR07524
   chondroitin sulfate C (GalNAc6S-GlcA) proteoglycan [extracellular] => chondroitin sulfate C (GalNAc6S-GlcA) proteoglycan [lysosome]
   MetaNetX MNXR96932

1710. MAR07539
   chondroitin sulfate D (GlcNAc6S-GlcA2S) proteoglycan [Golgi apparatus] => chondroitin sulfate D (GlcNAc6S-GlcA2S) proteoglycan [extracellular]
   MetaNetX MNXR96933 Closed in the default model.

1711. MAR07540
   chondroitin sulfate D (GlcNAc6S-GlcA2S) proteoglycan [extracellular] => chondroitin sulfate D (GlcNAc6S-GlcA2S) proteoglycan [lysosome]
   MetaNetX MNXR96933

1712. MAR07555
   chondroitin sulfate E (GalNAc4,6diS-GlcA) proteoglycan [Golgi apparatus] => chondroitin sulfate E (GalNAc4,6diS-GlcA) proteoglycan [extracellular]
   MetaNetX MNXR96934 Closed in the default model.

1713. MAR07556
   chondroitin sulfate E (GalNAc4,6diS-GlcA) proteoglycan [extracellular] => chondroitin sulfate E (GalNAc4,6diS-GlcA) proteoglycan [lysosome]
   MetaNetX MNXR96934

1714. MAR07579
   PA6 [Golgi apparatus] => PA6 [extracellular]
   MetaNetX MNXR104153 Closed in the default model.

1715. MAR07581
   PA6 [extracellular] => PA6 [lysosome]
   MetaNetX MNXR104153

1716. MAR07583
   n2m2nmasn [Golgi apparatus] <=> n2m2nmasn [extracellular]
   MetaNetX MNXR101795

1717. MAR07584
   n2m2nmasn [extracellular] => n2m2nmasn [lysosome]
   MetaNetX MNXR101795 Closed in the default model.

1718. MAR07608
   2-acetyl-1-alkyl-sn-glycero-3-phosphocholine [cytosol] <=> 2-acetyl-1-alkyl-sn-glycero-3-phosphocholine [extracellular]
   MetaNetX MNXR102327

1719. MAR07609
   1-organyl-2-lyso-sn-glycero-3-phosphocholine [cytosol] => 1-organyl-2-lyso-sn-glycero-3-phosphocholine [extracellular] Closed in the default model.

1720. MAR07634
   3 5-hydroxy-L-tryptophan [cytosol] + 2 ATP [cytosol] + 2 H2O [cytosol] => 3 5-hydroxy-L-tryptophan [extracellular] + 2 ADP [cytosol] + 2 H+ [cytosol] + 2 Pi [cytosol]
   Genes: SLC18A1 or SLC18A2
   MetaNetX MNXR95084

1721. MAR07635
   3 adrenaline [cytosol] + 2 ATP [cytosol] + 2 H2O [cytosol] => 2 ADP [cytosol] + 3 adrenaline [extracellular] + 2 H+ [cytosol] + 2 Pi [cytosol]
   Genes: SLC18A1 or SLC18A2
   MetaNetX MNXR95488

1722. MAR07679
   1-methylnicotinamide [cytosol] + ATP [cytosol] + H2O [cytosol] => 1-methylnicotinamide [extracellular] + ADP [cytosol] + H+ [cytosol] + Pi [cytosol]
   MetaNetX MNXR94710 Closed in the default model.

1723. MAR09618
   1-methylnicotinamide [cytosol] <=> 1-methylnicotinamide [extracellular]
   Genes: SLC22A2 or SLC22A1